A KEGG organism pathway
Organism: Citrifermentans bremense (Prokaryotes > Bacteria > Thermodesulfobacteriota > Citrifermentans)
Projected from a reference pathway through KEGG orthologs, so not all of it need apply to this organism.

Reaction sequence 1:
1. Pyruvate => (S)-2-Acetolactate. (S)-2-Acetolactate + CO2 <=> 2 Pyruvate (R00226, EC 2.2.1.6). Catalysed by acetolactate synthase I/II/III large subunit: ilvB (GEOBRER4_14830); acetolactate synthase I/III small subunit: ilvN (GEOBRER4_14840).
2. (S)-2-Acetolactate <=> 3-Hydroxy-3-methyl-2-oxobutanoic acid (R05071, EC 1.1.1.86). Catalysed by ketol-acid reductoisomerase: ilvC (GEOBRER4_14710).
3. 3-Hydroxy-3-methyl-2-oxobutanoic acid => (R)-2,3-Dihydroxy-3-methylbutanoate. (R)-2,3-Dihydroxy-3-methylbutanoate + NADP+ <=> 3-Hydroxy-3-methyl-2-oxobutanoic acid + NADPH + H+ (R04440, EC 1.1.1.86). Catalysed by ketol-acid reductoisomerase: ilvC.
  Alternative to steps 2-3: (S)-2-Acetolactate => (R)-2,3-Dihydroxy-3-methylbutanoate. (R)-2,3-Dihydroxy-3-methylbutanoate + NADP+ <=> (S)-2-Acetolactate + NADPH + H+ (R04439, EC 1.1.1.86). Catalysed by ketol-acid reductoisomerase: ilvC.
4. (R)-2,3-Dihydroxy-3-methylbutanoate => 3-Methyl-2-oxobutanoic acid. (R)-2,3-Dihydroxy-3-methylbutanoate <=> 3-Methyl-2-oxobutanoic acid + H2O (R04441, EC 4.2.1.9). Catalysed by dihydroxy-acid dehydratase: ilvD (GEOBRER4_14820).
5. 3-Methyl-2-oxobutanoic acid <=> L-Valine. L-Valine + 2-Oxoglutarate <=> 3-Methyl-2-oxobutanoic acid + L-Glutamate (R01214, EC 2.6.1.42). Catalysed by branched-chain amino acid aminotransferase: ilvE (GEOBRER4_05780).
6. New starting compound: 2-Oxobutanoate => (S)-2-Aceto-2-hydroxybutanoate. Pyruvate + 2-Oxobutanoate <=> (S)-2-Aceto-2-hydroxybutanoate + CO2 (R08648, EC 2.2.1.6). Catalysed by acetolactate synthase I/II/III large subunit: ilvB; acetolactate synthase I/III small subunit: ilvN.
7. (S)-2-Aceto-2-hydroxybutanoate <=> (R)-3-Hydroxy-3-methyl-2-oxopentanoate (R05069, EC 1.1.1.86). Catalysed by ketol-acid reductoisomerase: ilvC.
8. (R)-3-Hydroxy-3-methyl-2-oxopentanoate => (R)-2,3-Dihydroxy-3-methylpentanoate. (R)-2,3-Dihydroxy-3-methylpentanoate + NADP+ <=> (R)-3-Hydroxy-3-methyl-2-oxopentanoate + NADPH + H+ (R05068, EC 1.1.1.86). Catalysed by ketol-acid reductoisomerase: ilvC.
9. (R)-2,3-Dihydroxy-3-methylpentanoate => (S)-3-Methyl-2-oxopentanoic acid. (R)-2,3-Dihydroxy-3-methylpentanoate <=> (S)-3-Methyl-2-oxopentanoic acid + H2O (R05070, EC 4.2.1.9). Catalysed by dihydroxy-acid dehydratase: ilvD.
10. (S)-3-Methyl-2-oxopentanoic acid <=> L-Isoleucine. L-Isoleucine + 2-Oxoglutarate <=> (S)-3-Methyl-2-oxopentanoic acid + L-Glutamate (R02199, EC 2.6.1.42). Catalysed by branched-chain amino acid aminotransferase: ilvE.

Reaction sequence 2:
1. Oxaloacetate + Acetyl-CoA => Citrate. Citrate + CoA <=> Acetyl-CoA + H2O + Oxaloacetate (R00351, EC 2.3.3.1). Catalysed by citrate synthase: gltA_1 (GEOBRER4_25020), gltA_2 (GEOBRER4_37940).
2. Citrate => Isocitrate. Citrate <=> cis-Aconitate + H2O (R01325, EC 4.2.1.3). Catalysed by aconitate hydratase 2 / 2-methylisocitrate dehydratase: acnB (GEOBRER4_28320); aconitate hydratase A / 2-methylisocitrate dehydratase: acnA (GEOBRER4_20310). Then: Isocitrate <=> cis-Aconitate + H2O (R01900, EC 4.2.1.3). Catalysed by aconitate hydratase 2 / 2-methylisocitrate dehydratase: acnB; aconitate hydratase A / 2-methylisocitrate dehydratase: acnA. Alternatively: Citrate <=> Isocitrate (R01324, EC 4.2.1.3). Catalysed by aconitate hydratase 2 / 2-methylisocitrate dehydratase: acnB; aconitate hydratase A / 2-methylisocitrate dehydratase: acnA.
3. Isocitrate => 2-Oxoglutarate. Isocitrate + NADP+ <=> Oxalosuccinate + NADPH + H+ (R01899, EC 1.1.1.42). Catalysed by isocitrate dehydrogenase: icd (GEOBRER4_12970). Then: Oxalosuccinate <=> 2-Oxoglutarate + CO2 (R00268, EC 1.1.1.42). Catalysed by isocitrate dehydrogenase: icd. Alternatively: Isocitrate + NADP+ <=> 2-Oxoglutarate + CO2 + NADPH + H+ (R00267, EC 1.1.1.42). Catalysed by isocitrate dehydrogenase: icd.

Reaction sequence 3:
1. L-Glutamate => N-Acetyl-L-glutamate. Acetyl-CoA + L-Glutamate <=> CoA + N-Acetyl-L-glutamate (R00259, EC 2.3.1.1). Catalysed by amino-acid N-acetyltransferase: argA (GEOBRER4_22900); glutamate N-acetyltransferase / amino-acid N-acetyltransferase: argJ (GEOBRER4_26180).
2. N-Acetyl-L-glutamate => N-Acetyl-L-glutamate 5-phosphate. ATP + N-Acetyl-L-glutamate <=> ADP + N-Acetyl-L-glutamate 5-phosphate (R02649, EC 2.7.2.8). Catalysed by acetylglutamate kinase: argB (GEOBRER4_35360).
3. N-Acetyl-L-glutamate 5-phosphate => N-Acetyl-L-glutamate 5-semialdehyde. N-Acetyl-L-glutamate 5-semialdehyde + Orthophosphate + NADP+ <=> N-Acetyl-L-glutamate 5-phosphate + NADPH + H+ (R03443, EC 1.2.1.38). Catalysed by N-acetyl-gamma-glutamyl-phosphate reductase: argC (GEOBRER4_32230).
4. N-Acetyl-L-glutamate 5-semialdehyde => N-Acetylornithine. N-Acetylornithine + 2-Oxoglutarate <=> N-Acetyl-L-glutamate 5-semialdehyde + L-Glutamate (R02283, EC 2.6.1.11). Catalysed by acetylornithine/N-succinyldiaminopimelate aminotransferase: argD (GEOBRER4_35370).
5. N-Acetylornithine => L-Ornithine. N-Acetylornithine + H2O <=> Acetate + L-Ornithine (R00669, EC 3.5.1.16). Catalysed by acetylornithine deacetylase: argE (GEOBRER4_10320). Alternatively: N-Acetylornithine + L-Glutamate <=> L-Ornithine + N-Acetyl-L-glutamate (R02282, EC 2.3.1.35). Catalysed by glutamate N-acetyltransferase / amino-acid N-acetyltransferase: argJ.

Reaction sequence 4:
1. 3-Methyl-2-oxobutanoic acid + Acetyl-CoA => alpha-Isopropylmalate. alpha-Isopropylmalate + CoA <=> Acetyl-CoA + 3-Methyl-2-oxobutanoic acid + H2O (R01213, EC 2.3.3.13). Catalysed by 2-isopropylmalate synthase: leuA (GEOBRER4_14870), cimA (GEOBRER4_28600).
2. alpha-Isopropylmalate => (2R,3S)-3-Isopropylmalate. alpha-Isopropylmalate <=> 2-Isopropylmaleate + H2O (R03968, EC 4.2.1.33). Catalysed by 3-isopropylmalate/(R)-2-methylmalate dehydratase large subunit: leuC (GEOBRER4_14920); 3-isopropylmalate/(R)-2-methylmalate dehydratase small subunit: leuD (GEOBRER4_14930). Then: (2R,3S)-3-Isopropylmalate <=> 2-Isopropylmaleate + H2O (R04001, EC 4.2.1.33). Catalysed by 3-isopropylmalate/(R)-2-methylmalate dehydratase large subunit: leuC; 3-isopropylmalate/(R)-2-methylmalate dehydratase small subunit: leuD.
3. (2R,3S)-3-Isopropylmalate => 4-Methyl-2-oxopentanoate. (2R,3S)-3-Isopropylmalate + NAD+ <=> (2S)-2-Isopropyl-3-oxosuccinate + NADH + H+ (R04426, EC 1.1.1.85). Catalysed by 3-isopropylmalate dehydrogenase: leuB (GEOBRER4_32290). Then: 4-Methyl-2-oxopentanoate + CO2 <=> (2S)-2-Isopropyl-3-oxosuccinate (R01652). Non-enzymatic.

Reaction sequence 5 (genes listed for only part of it):
1. Pyruvate => (R)-2-Methylmalate. Reaction R07399. No gene is listed for this step.
2. (R)-2-Methylmalate => 2-Methylmaleate. (R)-2-Methylmalate <=> 2-Methylmaleate + H2O (R03896, EC 4.2.1.35). Catalysed by 3-isopropylmalate/(R)-2-methylmalate dehydratase large subunit: leuC; 3-isopropylmalate/(R)-2-methylmalate dehydratase small subunit: leuD.
3. 2-Methylmaleate => D-erythro-3-Methylmalate. 2-Methylmaleate + H2O <=> D-erythro-3-Methylmalate (R03898, EC 4.2.1.35). Catalysed by 3-isopropylmalate/(R)-2-methylmalate dehydratase large subunit: leuC; 3-isopropylmalate/(R)-2-methylmalate dehydratase small subunit: leuD.
4. D-erythro-3-Methylmalate => 2-Oxobutanoate. 2-Oxobutanoate + CO2 + NADH + H+ <=> D-erythro-3-Methylmalate + NAD+ (R00994, EC 1.1.1.85). Catalysed by 3-isopropylmalate dehydrogenase: leuB.

Further reactions:
  4-Phospho-L-aspartate => L-Aspartate 4-semialdehyde. L-Aspartate 4-semialdehyde + Orthophosphate + NADP+ <=> 4-Phospho-L-aspartate + NADPH + H+ (R02291, EC 1.2.1.11). Catalysed by aspartate-semialdehyde dehydrogenase: asd_1 (GEOBRER4_32270), asd_2 (GEOBRER4_32280).
  2-Oxoglutarate => Succinyl-CoA. 2 Reduced ferredoxin + Succinyl-CoA + CO2 + 2 H+ <=> 2 Oxidized ferredoxin + 2-Oxoglutarate + CoA (R01197, EC 1.2.7.11, 1.2.7.3). Catalysed by 2-oxoglutarate/2-oxoacid ferredoxin oxidoreductase subunit alpha: vorA (GEOBRER4_11170), korA (GEOBRER4_13000); 2-oxoglutarate/2-oxoacid ferredoxin oxidoreductase subunit beta: vorB (GEOBRER4_11180), korB (GEOBRER4_13010); 2-oxoglutarate ferredoxin oxidoreductase subunit delta: korD (GEOBRER4_12990); 2-oxoglutarate ferredoxin oxidoreductase subunit gamma: vorC (GEOBRER4_11190), korC (GEOBRER4_13020).
  2-Oxoglutarate => Succinyl-CoA. 2-Oxoglutarate + CoA + NAD+ <=> Succinyl-CoA + CO2 + NADH + H+ (R08549, EC 1.2.1.105). Catalysed by 2-oxoglutarate dehydrogenase E1 component: sucA (GEOBRER4_07100); dihydrolipoyl dehydrogenase: lpdA-1 (GEOBRER4_07120); 2-oxoglutarate dehydrogenase E2 component (dihydrolipoamide succinyltransferase): sucB (GEOBRER4_07110).
  2-Oxoadipate => Glutaryl-CoA. 2-Oxoadipate + CoA + NAD+ <=> Glutaryl-CoA + CO2 + NADH + H+ (R01933, EC 1.2.1.-). Catalysed by dihydrolipoyl dehydrogenase: lpdA-1; 2-oxoglutarate dehydrogenase E2 component (dihydrolipoamide succinyltransferase): sucB.
  Pyruvate => Acetyl-CoA. Pyruvate + CoA + NAD+ <=> Acetyl-CoA + CO2 + NADH + H+ (R00209, EC 1.2.1.104). Catalysed by pyruvate dehydrogenase E1 component subunit alpha: bkdA (GEOBRER4_04560), pdhA (GEOBRER4_21110); pyruvate dehydrogenase E1 component subunit beta: bkdB (GEOBRER4_04570), pdhB (GEOBRER4_21100); dihydrolipoyl dehydrogenase: lpdA-1; pyruvate dehydrogenase E2 component (dihydrolipoyllysine-residue acetyltransferase): bkdF (GEOBRER4_04580), aceF (GEOBRER4_21090).
  Pyruvate => Acetyl-CoA. 2 Reduced ferredoxin + Acetyl-CoA + CO2 + 2 H+ <=> 2 Oxidized ferredoxin + Pyruvate + CoA (R01196, EC 1.2.7.11). Catalysed by 2-oxoglutarate/2-oxoacid ferredoxin oxidoreductase subunit alpha: vorA, korA; 2-oxoglutarate/2-oxoacid ferredoxin oxidoreductase subunit beta: vorB, korB.
  3-Methyl-2-oxobutanoic acid => 2-Methylpropanoyl-CoA. 3-Methyl-2-oxobutanoic acid + CoA + NAD+ <=> 2-Methylpropanoyl-CoA + CO2 + NADH + H+ (R01210, EC 1.2.1.25). Catalysed by dihydrolipoyl dehydrogenase: lpdA-1.
  2-Oxobutanoate <=> (S)-2-Aminobutanoate. (S)-2-Aminobutanoate + 2-Oxoglutarate <=> 2-Oxobutanoate + L-Glutamate (R10991, EC 2.6.1.42). Catalysed by branched-chain amino acid aminotransferase: ilvE.
  (S)-3-Methyl-2-oxopentanoic acid => (S)-2-Methylbutanoyl-CoA. (S)-3-Methyl-2-oxopentanoic acid + CoA + NAD+ <=> (S)-2-Methylbutanoyl-CoA + CO2 + NADH + H+ (R03171, EC 1.2.1.25). Catalysed by dihydrolipoyl dehydrogenase: lpdA-1.
  alpha-Isopropylmalate => (2R,3S)-3-Isopropylmalate. (2R,3S)-3-Isopropylmalate <=> alpha-Isopropylmalate (R10170, EC 4.2.1.33). Catalysed by 3-isopropylmalate/(R)-2-methylmalate dehydratase large subunit: leuC; 3-isopropylmalate/(R)-2-methylmalate dehydratase small subunit: leuD.
  (2R,3S)-3-Isopropylmalate => 4-Methyl-2-oxopentanoate. (2R,3S)-3-Isopropylmalate + NAD+ <=> 4-Methyl-2-oxopentanoate + CO2 + NADH + H+ (R10052, EC 1.1.1.85). Catalysed by 3-isopropylmalate dehydrogenase: leuB.
  4-Methyl-2-oxopentanoate <=> L-Leucine. L-Leucine + 2-Oxoglutarate <=> 4-Methyl-2-oxopentanoate + L-Glutamate (R01090, EC 2.6.1.42). Catalysed by branched-chain amino acid aminotransferase: ilvE.
  4-Methyl-2-oxopentanoate => 3-Methylbutanoyl-CoA. 4-Methyl-2-oxopentanoate + CoA + NAD+ <=> 3-Methylbutanoyl-CoA + CO2 + NADH + H+ (R01651, EC 1.2.1.25). Catalysed by dihydrolipoyl dehydrogenase: lpdA-1.
  2-(2'-Methylthio)ethylmalic acid <=> 3-(2'-Methylthio)ethylmalic acid (R08620, EC 4.2.1.170). Catalysed by 3-isopropylmalate/(R)-2-methylmalate dehydratase large subunit: leuC.
  Links 2-Oxo-5-methylthiopentanoic acid and Homomethionine. 2-Oxo-5-methylthiopentanoic acid + L-Amino acid <=> Homomethionine + 2-Oxo acid (R08622, EC 2.6.1.-). Catalysed by branched-chain amino acid aminotransferase: ilvE.
  2-(3'-Methylthio)propylmalic acid <=> 3-(3'-Methylthio)propylmalic acid (R08624, EC 4.2.1.170). Catalysed by 3-isopropylmalate/(R)-2-methylmalate dehydratase large subunit: leuC.
  Links 2-Oxo-6-methylthiohexanoic acid and Dihomomethionine. 2-Oxo-6-methylthiohexanoic acid + L-Amino acid <=> Dihomomethionine + 2-Oxo acid (R08626, EC 2.6.1.-). Catalysed by branched-chain amino acid aminotransferase: ilvE.
  2-(4'-Methylthio)butylmalic acid <=> 3-(4'-Methylthio)butylmalic acid (R08628, EC 4.2.1.170). Catalysed by 3-isopropylmalate/(R)-2-methylmalate dehydratase large subunit: leuC.
  2-(5'-Methylthio)pentylmalic acid <=> 3-(5'-Methylthio)pentylmalic acid (R08634, EC 4.2.1.170). Catalysed by 3-isopropylmalate/(R)-2-methylmalate dehydratase large subunit: leuC.
  2-(6'-Methylthio)hexylmalic acid <=> 3-(6'-Methylthio)hexylmalic acid (R08641, EC 4.2.1.170). Catalysed by 3-isopropylmalate/(R)-2-methylmalate dehydratase large subunit: leuC.
  2-(7'-Methylthio)heptylmalic acid <=> 3-(7'-Methylthio)heptylmalic acid (R08645, EC 4.2.1.170). Catalysed by 3-isopropylmalate/(R)-2-methylmalate dehydratase large subunit: leuC.

Name of this pathway: 2-Oxocarboxylic acid metabolism - Citrifermentans bremense
KEGG pathway gbn01210
Class: Pathway map

Modules complete in this genome:
  Valine/isoleucine biosynthesis, pyruvate => valine / 2-oxobutanoate => isoleucine (M00019)
  Ornithine biosynthesis, glutamate => ornithine (M00028)
  Citrate cycle, first carbon oxidation, oxaloacetate => 2-oxoglutarate (M00010)
  Citrate cycle, second carbon oxidation, 2-oxoglutarate => oxaloacetate (M00011)
  Leucine biosynthesis, 2-oxoisovalerate => 2-oxoisocaproate (M00432)
  Pyruvate oxidation, pyruvate => acetyl-CoA (M00307)
